Metabolic pathways - Lawsonibacter asaccharolyticus (part 4 of 4)
KEGG pathway lasa01100
Organism: Lawsonibacter asaccharolyticus (Prokaryotes > Bacteria > Clostridia > Lawsonibacter)
Projected from a reference pathway through KEGG orthologs, so not all of it need apply to this organism.

## Further reactions
  UMP <=> Uracil. UMP + Diphosphate <=> Uracil + 5-Phospho-alpha-D-ribose 1-diphosphate (R00966, EC 2.4.2.9). Catalysed by uracil phosphoribosyltransferase: upp (L9O85_10220).
  UMP <=> Uridine. UTP + Uridine <=> UDP + UMP (R00967). Catalysed by uridine kinase: L9O85_00670.
  UMP <=> Uridine. GTP + Uridine <=> GDP + UMP (R00968, EC 2.7.1.48). Catalysed by uridine kinase: L9O85_00670.
  UMP <=> Uridine. ITP + Uridine <=> IDP + UMP (R00970). Catalysed by uridine kinase: L9O85_00670.
  UMP <=> Uridine. dGTP + Uridine <=> dGDP + UMP (R01880). Catalysed by uridine kinase: L9O85_00670.
  UMP <=> Uridine. dTTP + Uridine <=> dTDP + UMP (R02097). Catalysed by uridine kinase: L9O85_00670.
  UMP <=> Uridine. dCTP + Uridine <=> dCDP + UMP (R02327). Catalysed by uridine kinase: L9O85_00670.
  UMP <=> Uridine. dUTP + Uridine <=> dUDP + UMP (R02332). Catalysed by uridine kinase: L9O85_00670.
  Thiamin diphosphate <=> Thiamin monophosphate. Thiamin diphosphate + H2O <=> Thiamin monophosphate + Orthophosphate (R00615, EC 3.6.1.-). Catalysed by ribosome biogenesis GTPase / thiamine phosphate phosphatase: rsgA.
  Thiamin diphosphate <=> Thiamin triphosphate. Thiamin diphosphate + ADP <=> Thiamin triphosphate + AMP (R11319, EC 2.7.4.3). Catalysed by adenylate kinase: L9O85_14125.
  Inositol 1-phosphate <=> myo-Inositol. Inositol 1-phosphate + H2O <=> myo-Inositol + Orthophosphate (R01185, EC 3.1.3.25). Catalysed by myo-inositol-1(or 4)-monophosphatase: L9O85_02985.
  Carboxynorspermidine <=> Norspermidine. Carboxynorspermidine <=> Norspermidine + CO2 (R09082, EC 4.1.1.96). Catalysed by carboxynorspermidine decarboxylase: nspC (L9O85_04560).
  meso-2,6-Diaminoheptanedioate <=> UDP-N-acetylmuramoyl-L-alanyl-gamma-D-glutamyl-meso-2,6-diaminopimelate. ATP + UDP-N-acetylmuramoyl-L-alanyl-D-glutamate + meso-2,6-Diaminoheptanedioate <=> ADP + Orthophosphate + UDP-N-acetylmuramoyl-L-alanyl-gamma-D-glutamyl-meso-2,6-diaminopimelate (R02788, EC 6.3.2.13). Catalysed by UDP-N-acetylmuramoyl-L-alanyl-D-glutamate--2,6-diaminopimelate ligase: L9O85_03455.
  UDP-N-acetylmuramoyl-L-alanyl-gamma-D-glutamyl-meso-2,6-diaminopimelate <=> UDP-N-acetylmuramoyl-L-alanyl-D-glutamyl-6-carboxy-L-lysyl-D-alanyl-D-alanine. ATP + UDP-N-acetylmuramoyl-L-alanyl-gamma-D-glutamyl-meso-2,6-diaminopimelate + D-Alanyl-D-alanine <=> ADP + Orthophosphate + UDP-N-acetylmuramoyl-L-alanyl-D-glutamyl-6-carboxy-L-lysyl-D-alanyl-D-alanine (R04617, EC 6.3.2.10). Catalysed by UDP-N-acetylmuramoyl-tripeptide--D-alanyl-D-alanine ligase: L9O85_06515.
  UDP-N-acetylmuramoyl-L-alanyl-D-glutamyl-6-carboxy-L-lysyl-D-alanyl-D-alanine <=> Undecaprenyl-diphospho-N-acetylmuramoyl-L-alanyl-D-glutamyl-meso-2,6-diaminopimeloyl-D-alanyl-D-alanine. UDP-N-acetylmuramoyl-L-alanyl-D-glutamyl-6-carboxy-L-lysyl-D-alanyl-D-alanine + di-trans,poly-cis-Undecaprenyl phosphate <=> UMP + Undecaprenyl-diphospho-N-acetylmuramoyl-L-alanyl-D-glutamyl-meso-2,6-diaminopimeloyl-D-alanyl-D-alanine (R05630, EC 2.7.8.13). Catalysed by phospho-N-acetylmuramoyl-pentapeptide-transferase: mraY (L9O85_03460).
  Undecaprenyl-diphospho-N-acetylmuramoyl-L-alanyl-D-glutamyl-meso-2,6-diaminopimeloyl-D-alanyl-D-alanine <=> Undecaprenyl-diphospho-N-acetylmuramoyl-(N-acetylglucosamine)-L-alanyl-D-glutamyl-meso-2,6-diaminopimeloyl-D-alanyl-D-alanine. Undecaprenyl-diphospho-N-acetylmuramoyl-L-alanyl-D-glutamyl-meso-2,6-diaminopimeloyl-D-alanyl-D-alanine + UDP-N-acetyl-alpha-D-glucosamine <=> Undecaprenyl-diphospho-N-acetylmuramoyl-(N-acetylglucosamine)-L-alanyl-D-glutamyl-meso-2,6-diaminopimeloyl-D-alanyl-D-alanine + UDP (R05032, EC 2.4.1.227). Catalysed by UDP-N-acetylglucosamine--N-acetylmuramyl-(pentapeptide) pyrophosphoryl-undecaprenol N-acetylglucosamine transferase: L9O85_03470.
  UDP-glucose <=> D-Glucose 1-phosphate. UDP-glucose + H2O <=> UMP + D-Glucose 1-phosphate (R00287, EC 3.6.1.9). Catalysed by nucleoside triphosphate diphosphatase: mazG.
  D-Glucuronolactone <=> D-Glucarate. D-Glucuronolactone + NAD+ + 2 H2O <=> D-Glucarate + NADH + H+ (R02957, EC 1.2.1.3). Catalysed by aldehyde dehydrogenase (NAD+): L9O85_06235.
  L-Lyxonate <=> 2-Dehydro-3-deoxy-L-arabinonate. L-Lyxonate <=> 2-Dehydro-3-deoxy-L-arabinonate + H2O (R12761, EC 4.2.1.176). Catalysed by L-lyxonate dehydratase: L9O85_02320.
  Indole-3-acetaldehyde <=> Indole-3-acetate. Indole-3-acetaldehyde + NAD+ + H2O <=> Indole-3-acetate + NADH + H+ (R02678, EC 1.2.1.3). Catalysed by aldehyde dehydrogenase (NAD+): L9O85_06235.
  (Indol-3-yl)acetamide <=> Indole-3-acetate. (Indol-3-yl)acetamide + H2O <=> Indole-3-acetate + Ammonia (R03096, EC 3.5.1.4). Catalysed by amidase: L9O85_13255.
  Phenylacetyl-CoA <=> Phenylacetic acid. Phenylacetyl-CoA + H2O <=> Phenylacetic acid + CoA (R09840, EC 3.1.2.-). Catalysed by acyl-CoA thioesterase: L9O85_02410.
  Nicotinate D-ribonucleotide <=> Nicotinate. Nicotinate D-ribonucleotide + Diphosphate + ADP + Orthophosphate <=> Nicotinate + 5-Phospho-alpha-D-ribose 1-diphosphate + ATP + H2O + H+ (R01724, EC 6.3.4.21). Catalysed by nicotinate phosphoribosyltransferase: L9O85_14810.
  Nicotinate D-ribonucleotide <=> Deamino-NAD+. Deamino-NAD+ + H2O <=> AMP + Nicotinate D-ribonucleotide (R03004, EC 3.6.1.9). Catalysed by nucleoside triphosphate diphosphatase: mazG.
  Nicotinate D-ribonucleotide <=> Nicotinate D-ribonucleoside. Nicotinate D-ribonucleotide + H2O <=> Nicotinate D-ribonucleoside + Orthophosphate (R03346, EC 3.1.3.5). Catalysed by 5'-nucleotidase / UDP-sugar diphosphatase: L9O85_00110.
  Nicotinate D-ribonucleoside <=> Nicotinate. Nicotinate D-ribonucleoside + Orthophosphate <=> Nicotinate + alpha-D-Ribose 1-phosphate + H+ (R02295, EC 2.4.2.1). Catalysed by purine-nucleoside phosphorylase: L9O85_13560.
  NAD+ <=> NADP+. ATP + NAD+ <=> ADP + NADP+ (R00104, EC 2.7.1.23). Catalysed by NAD+ kinase: L9O85_06290.
  NAD+ <=> Nicotinamide. NAD+ + Histone N6-acetyl-L-lysine + H2O <=> Nicotinamide + Histone-L-lysine + O-Acetyl-ADP-ribose + H+ (R10633, EC 2.3.1.286). Catalysed by NAD-dependent protein deacetylase/lipoamidase: L9O85_12585.
  NAD+ <=> Nicotinamide. NAD+ + Protein N6-acetyl-L-lysine + H2O <=> Nicotinamide + Protein lysine + O-Acetyl-ADP-ribose + H+ (R10634, EC 2.3.1.286). Catalysed by NAD-dependent protein deacetylase/lipoamidase: L9O85_12585.
  dGDP <=> dGTP. dGTP + Pyruvate <=> dGDP + Phosphoenolpyruvate (R01858, EC 2.7.1.40). Catalysed by pyruvate kinase: pyk.
  dGDP <=> dGMP. ATP + dGMP <=> ADP + dGDP (R02090, EC 2.7.4.8). Catalysed by guanylate kinase: gmk.
  dCDP <=> dCMP. ATP + dCMP <=> ADP + dCDP (R01665, EC 2.7.4.25). Catalysed by CMP/dCMP kinase: cmk.
  L-Alanine <=> D-Alanine (R00401, EC 5.1.1.1). Catalysed by alanine racemase: alr (L9O85_10605), L9O85_14665.
  4-Guanidinobutanamide <=> 4-Guanidinobutanoate. 4-Guanidinobutanamide + H2O <=> 4-Guanidinobutanoate + Ammonia (R03180, EC 3.5.1.4). Catalysed by amidase: L9O85_13255.
  Indole <=> L-Tryptophan. L-Serine + Indole <=> L-Tryptophan + H2O (R00674, EC 4.2.1.20). Catalysed by tryptophan synthase alpha chain: trpA; tryptophan synthase beta chain: trpB.
  Pyridoxamine phosphate <=> Pyridoxamine. ATP + Pyridoxamine <=> ADP + Pyridoxamine phosphate (R02493, EC 2.7.1.35). Catalysed by pyridoxine kinase: L9O85_10790.
  O-Phospho-L-serine <=> L-Cysteine. O-Phospho-L-serine + Hydrogen sulfide <=> L-Cysteine + Orthophosphate (R07274, EC 2.5.1.47). Catalysed by cysteine synthase: cysK.
  dTTP <=> dTMP. dTTP + H2O <=> dTMP + Diphosphate (R11323, EC 3.6.1.9, 3.6.1.-). Catalysed by nucleoside triphosphate diphosphatase: mazG; nucleoside triphosphate pyrophosphatase: L9O85_13695.
  Thymidine <=> dTMP. dTMP + H2O <=> Thymidine + Orthophosphate (R01569, EC 3.1.3.5, 3.1.3.89). Catalysed by 5'-deoxynucleotidase: yfbR; 5'-nucleotidase / UDP-sugar diphosphatase: L9O85_00110.
  Biotin <=> Biotinyl-5'-AMP. ATP + Biotin <=> Diphosphate + Biotinyl-5'-AMP (R01074, EC 6.3.4.15). Catalysed by BirA family transcriptional regulator, biotin operon repressor / biotin---[acetyl-CoA-carboxylase] ligase: L9O85_11755.
  Biotinyl-5'-AMP <=> Holo-[carboxylase]. Biotinyl-5'-AMP + Apo-[carboxylase] <=> AMP + Holo-[carboxylase] (R05145, EC 6.3.4.15). Catalysed by BirA family transcriptional regulator, biotin operon repressor / biotin---[acetyl-CoA-carboxylase] ligase: L9O85_11755.
  Maltose <=> D-Glucose. Amylose + n D-Glucose <=> n Maltose (R05196, EC 2.4.1.25). Catalysed by 4-alpha-glucanotransferase: L9O85_12795.
  S-Adenosyl-L-homocysteine <=> S-Inosyl-L-homocysteine. S-Adenosyl-L-homocysteine + H2O <=> S-Inosyl-L-homocysteine + Ammonia (R00193, EC 3.5.4.28). Catalysed by 5-methylthioadenosine/S-adenosylhomocysteine deaminase: L9O85_13550.
  Tetrahydrobiopterin <=> 7,8-Dihydrobiopterin. Tetrahydrobiopterin + NADP+ <=> 7,8-Dihydrobiopterin + NADPH + H+ (R11765, EC 1.5.1.3). Catalysed by dihydrofolate reductase: L9O85_11780.
  N-Acetylneuraminate <=> N-Acetyl-D-mannosamine. N-Acetylneuraminate <=> N-Acetyl-D-mannosamine + Pyruvate (R01811, EC 4.1.3.3). Catalysed by N-acetylneuraminate lyase: L9O85_00730, L9O85_08760.
  Ureidoacrylate <=> Aminoacrylate. Ureidoacrylate + H2O <=> Aminoacrylate + Carbamate (R09980, EC 3.5.1.110). Catalysed by ureidoacrylate peracid hydrolase: L9O85_02815.
  Propanoate <=> Propanoyl phosphate. ATP + Propanoate <=> ADP + Propanoyl phosphate (R01353, EC 2.7.2.1). Catalysed by acetate kinase: L9O85_12000.
  D-Tagatose 6-phosphate <=> D-Tagatose 1,6-bisphosphate. D-Tagatose 6-phosphate + ATP <=> D-Tagatose 1,6-bisphosphate + ADP (R03236, EC 2.7.1.11). Catalysed by 6-phosphofructokinase 1: pfkA; ATP-dependent phosphofructokinase / diphosphate-dependent phosphofructokinase: L9O85_07355.
  D-Tagatose 6-phosphate <=> D-Tagatose 1,6-bisphosphate. CTP + D-Tagatose 6-phosphate <=> CDP + D-Tagatose 1,6-bisphosphate (R03237, EC 2.7.1.11). Catalysed by 6-phosphofructokinase 1: pfkA.
  D-Tagatose 6-phosphate <=> D-Tagatose 1,6-bisphosphate. UTP + D-Tagatose 6-phosphate <=> UDP + D-Tagatose 1,6-bisphosphate (R03238, EC 2.7.1.11). Catalysed by 6-phosphofructokinase 1: pfkA.
  D-Tagatose 6-phosphate <=> D-Tagatose 1,6-bisphosphate. ITP + D-Tagatose 6-phosphate <=> IDP + D-Tagatose 1,6-bisphosphate (R03239, EC 2.7.1.11). Catalysed by 6-phosphofructokinase 1: pfkA.
  myo-Inositol 4-phosphate <=> myo-Inositol. myo-Inositol 4-phosphate + H2O <=> myo-Inositol + Orthophosphate (R01186, EC 3.1.3.25). Catalysed by myo-inositol-1(or 4)-monophosphatase: L9O85_02985.
  Glycerone <=> Glycerone phosphate. Phosphoenolpyruvate + Glycerone <=> Pyruvate + Glycerone phosphate (R01012, EC 2.7.1.121). Catalysed by phosphoenolpyruvate---glycerone phosphotransferase subunit DhaK: L9O85_00945, L9O85_02015; phosphoenolpyruvate---glycerone phosphotransferase subunit DhaL: L9O85_00950, dhaL (L9O85_02020).
  4-Aminobutyraldehyde <=> 4-Aminobutanoate. 4-Aminobutyraldehyde + NADP+ + H2O <=> 4-Aminobutanoate + NADPH + H+ (R01986, EC 1.2.1.3). Catalysed by aldehyde dehydrogenase (NAD+): L9O85_06235.
  4-Aminobutyraldehyde <=> 4-Aminobutanoate. 4-Aminobutyraldehyde + NAD+ + H2O <=> 4-Aminobutanoate + NADH + H+ (R02549, EC 1.2.1.3). Catalysed by aldehyde dehydrogenase (NAD+): L9O85_06235.
  Putrescine <=> N-Acetylputrescine. Acetyl-CoA + Putrescine <=> CoA + N-Acetylputrescine (R01154, EC 2.3.1.57). Catalysed by diamine N-acetyltransferase: L9O85_06150.
  Carboxyspermidine <=> Spermidine. Carboxyspermidine <=> Spermidine + CO2 (R09081, EC 4.1.1.96). Catalysed by carboxynorspermidine decarboxylase: nspC.
  Agmatine <=> N1-[(S)-3-amino-3-carboxypropyl]agmatine. N1-[(S)-3-amino-3-carboxypropyl]agmatine + NADP+ + H2O <=> Agmatine + L-Aspartate 4-semialdehyde + NADPH + H+ (R13291, EC 1.5.1.55). Catalysed by carboxyaminopropylagmatine dehydrogenase: L9O85_04555.
  N1-[(S)-3-amino-3-carboxypropyl]agmatine <=> N1-(3-Aminopropyl)agmatine. N1-[(S)-3-amino-3-carboxypropyl]agmatine <=> N1-(3-Aminopropyl)agmatine + CO2 (R13284, EC 4.1.1.127). Catalysed by carboxyaminopropylagmatine decarboxylase: nspC.
  3,4-Dihydroxymandelaldehyde <=> 3,4-Dihydroxyphenylethyleneglycol. 3,4-Dihydroxyphenylethyleneglycol + NAD+ <=> 3,4-Dihydroxymandelaldehyde + NADH + H+ (R04880, EC 1.1.1.1). Catalysed by acetaldehyde dehydrogenase / alcohol dehydrogenase: adhE.
  3'-Phosphoadenylyl sulfate <=> Adenylyl sulfate. 3'-Phosphoadenylyl sulfate + H2O <=> Adenylyl sulfate + Orthophosphate (R00508, EC 3.1.3.7). Catalysed by bifunctional oligoribonuclease and PAP phosphatase NrnA: L9O85_11150.
  UDP-L-arabinose <=> UDP-L-arabinofuranose (R09009, EC 5.4.99.9). Catalysed by UDP-galactopyranose mutase: glf.
  sn-Glycerol 3-phosphate <=> Glycerone phosphate. sn-Glycerol 3-phosphate + NAD+ <=> Glycerone phosphate + NADH + H+ (R00842, EC 1.1.1.94). Catalysed by glycerol-3-phosphate dehydrogenase (NAD(P)+): L9O85_06145.
  sn-Glycerol 3-phosphate <=> Glycerone phosphate. sn-Glycerol 3-phosphate + NADP+ <=> Glycerone phosphate + NADPH + H+ (R00844, EC 1.1.1.94). Catalysed by glycerol-3-phosphate dehydrogenase (NAD(P)+): L9O85_06145.
  sn-Glycerol 3-phosphate <=> Glycerol. ATP + Glycerol <=> ADP + sn-Glycerol 3-phosphate (R00847, EC 2.7.1.30). Catalysed by glycerol kinase: glpK (L9O85_04010).
  sn-Glycerol 3-phosphate <=> 1-Acyl-sn-glycerol 3-phosphate. Acyl phosphate + sn-Glycerol 3-phosphate <=> 1-Acyl-sn-glycerol 3-phosphate + Orthophosphate (R12241, EC 2.3.1.275). Catalysed by acyl phosphate:glycerol-3-phosphate acyltransferase: L9O85_06140.
  1,2-Diacyl-sn-glycerol <=> Phosphatidate. ATP + 1,2-Diacyl-sn-glycerol <=> ADP + Phosphatidate (R02240, EC 2.7.1.107). Catalysed by diacylglycerol kinase (ATP): L9O85_02465.
  Diglucosyldiacylglycerol <=> Glycerophosphoglycoglycerolipid. Phosphatidylglycerol + Diglucosyldiacylglycerol <=> 1,2-Diacyl-sn-glycerol + Glycerophosphoglycoglycerolipid (R05081, EC 2.7.8.20). Catalysed by lipoteichoic acid synthase: L9O85_05165, L9O85_10180.
  alpha-Kojibiosyldiacylglycerol <=> Glycerophosphoglycoglycerolipid. Phosphatidylglycerol + alpha-Kojibiosyldiacylglycerol <=> 1,2-Diacyl-sn-glycerol + Glycerophosphoglycoglycerolipid (R10849, EC 2.7.8.20). Catalysed by lipoteichoic acid synthase: L9O85_05165, L9O85_10180.
  N-Acetyl-D-glucosamine 6-phosphate <=> D-Glucosamine 6-phosphate. N-Acetyl-D-glucosamine 6-phosphate + H2O <=> D-Glucosamine 6-phosphate + Acetate (R02059, EC 3.5.1.25). Catalysed by N-acetylglucosamine-6-phosphate deacetylase: nagA (L9O85_06320).
  CDP-diacylglycerol <=> Phosphatidylglycerophosphate. CDP-diacylglycerol + sn-Glycerol 3-phosphate <=> CMP + Phosphatidylglycerophosphate (R01801, EC 2.7.8.5). Catalysed by CDP-diacylglycerol---glycerol-3-phosphate 3-phosphatidyltransferase: pgsA (L9O85_09855).
  Cardiolipin <=> Phosphatidylglycerol. 2 Phosphatidylglycerol <=> Cardiolipin + Glycerol (R07390, EC 2.7.8.-). Catalysed by cardiolipin synthase A/B: cls (L9O85_02865), cls (L9O85_06215).
  Cardiolipin <=> Phosphatidylglycerol. Phosphatidylglycerol + Phosphatidylethanolamine <=> Cardiolipin + Ethanolamine (R11062, EC 2.7.8.-). Catalysed by cardiolipin synthase C: L9O85_07115.
  D-Glucose 6-phosphate <=> D-Glucose. ATP + D-Glucose <=> ADP + D-Glucose 6-phosphate (R00299, EC 2.7.1.2). Catalysed by glucokinase: L9O85_10120.
  D-Glucose 6-phosphate <=> D-Fructose 6-phosphate (R00771, EC 5.3.1.9). Catalysed by glucose-6-phosphate isomerase: L9O85_14305.
  Glutathione <=> Cys-Gly. Glutathione + H2O <=> Cys-Gly + L-Glutamate (R00494, EC 3.4.19.13). Catalysed by gamma-glutamyltranspeptidase / glutathione hydrolase: ggt (L9O85_02070), ggt (L9O85_02075), ggt (L9O85_11445), ggt (L9O85_11890), L9O85_12855.
  Glutathione <=> (5-L-Glutamyl)-L-amino acid. Glutathione + L-Amino acid <=> Cys-Gly + (5-L-Glutamyl)-L-amino acid (R01262, EC 2.3.2.2). Catalysed by gamma-glutamyltranspeptidase / glutathione hydrolase: ggt, L9O85_12855.
  R-S-Glutathione <=> R-S-Cysteinylglycine. R-S-Glutathione + H2O <=> R-S-Cysteinylglycine + L-Glutamate (R03916, EC 2.3.2.2). Catalysed by gamma-glutamyltranspeptidase / glutathione hydrolase: ggt, L9O85_12855.
  L-Fucose <=> L-Fuculose (R03163, EC 5.3.1.25, 5.3.1.3). Catalysed by L-fucose/D-arabinose isomerase: L9O85_01980.
  L-Fuculose 1-phosphate <=> Glycerone phosphate. L-Fuculose 1-phosphate <=> Glycerone phosphate + (S)-Lactaldehyde (R02262, EC 4.1.2.17). Catalysed by L-fuculose-phosphate aldolase: L9O85_14385, L9O85_14945.
  Nitroalkane <=> Nitrite. Ethylnitronate + Oxygen + Reduced FMN <=> Acetaldehyde + Nitrite + FMN + H2O (R00025, EC 1.13.12.16). Catalysed by nitronate monooxygenase: L9O85_01040.
  L-Asparagine <=> L-Aspartate. ATP + L-Aspartate + Ammonia <=> AMP + Diphosphate + L-Asparagine (R00483, EC 6.3.1.1). Catalysed by aspartate--ammonia ligase: asnA (L9O85_12870).
  L-Asparagine <=> L-Aspartate. L-Asparagine + H2O <=> L-Aspartate + Ammonia (R00485, EC 3.5.1.1). Catalysed by L-asparaginase: L9O85_10855.
  L-Asparagine <=> L-Aspartate. ATP + L-Aspartate + L-Glutamine + H2O <=> AMP + Diphosphate + L-Asparagine + L-Glutamate (R00578, EC 6.3.5.4). Catalysed by asparagine synthase (glutamine-hydrolysing): asnB (L9O85_00895).
  ITP <=> IMP. ITP + H2O <=> IMP + Diphosphate (R00720, EC 3.6.1.66). Catalysed by XTP/dITP diphosphohydrolase: L9O85_10385; nucleoside triphosphate diphosphatase: mazG.
  Ethanol <=> Acetaldehyde. Ethanol + NAD+ <=> Acetaldehyde + NADH + H+ (R00754, EC 1.1.1.1). Catalysed by acetaldehyde dehydrogenase / alcohol dehydrogenase: adhE.
  D-Ribose <=> D-Ribose 5-phosphate. ATP + D-Ribose <=> ADP + D-Ribose 5-phosphate (R01051, EC 2.7.1.15). Catalysed by ribokinase: L9O85_06080.
  ADP-ribose <=> D-Ribose 5-phosphate. ADP-ribose + H2O <=> AMP + D-Ribose 5-phosphate (R01054, EC 3.6.1.13, 3.6.1.-). Catalysed by ADP-ribose diphosphatase: L9O85_12510.
  Butanal <=> Butanoyl-CoA. Butanal + CoA + NAD+ <=> Butanoyl-CoA + NADH + H+ (R01172, EC 1.2.1.10). Catalysed by acetaldehyde dehydrogenase / alcohol dehydrogenase: adhE.
  Butanoylphosphate <=> Butanoyl-CoA. Butanoyl-CoA + Orthophosphate <=> CoA + Butanoylphosphate (R01174, EC 2.3.1.19). Catalysed by phosphate butyryltransferase: L9O85_08565.
  O-Acetyl-L-homoserine <=> L-Homocysteine. O-Acetyl-L-homoserine + Hydrogen sulfide <=> L-Homocysteine + Acetate (R01287, EC 2.5.1.49). Catalysed by O-acetylhomoserine (thiol)-lyase: L9O85_02585, L9O85_04765.
  2-Oxosuccinamate <=> Oxaloacetate. 2-Oxosuccinamate + H2O <=> Oxaloacetate + Ammonia (R00348, EC 3.5.1.3). Catalysed by omega-amidase: L9O85_00980.
  Cob(I)alamin <=> Cobamide coenzyme. ATP + Cob(I)alamin <=> Triphosphate + Cobamide coenzyme (R01492, EC 2.5.1.17). Catalysed by cob(I)alamin adenosyltransferase: L9O85_02755.
  Deoxycytidine <=> dCMP. dCMP + H2O <=> Deoxycytidine + Orthophosphate (R01664, EC 3.1.3.5, 3.1.3.89). Catalysed by 5'-deoxynucleotidase: yfbR; 5'-nucleotidase / UDP-sugar diphosphatase: L9O85_00110.
  Butanoylphosphate <=> Butanoic acid. ATP + Butanoic acid <=> ADP + Butanoylphosphate (R01688, EC 2.7.2.7). Catalysed by butyrate kinase: buk (L9O85_08570).
  Butanoic acid <=> Butanoyl-CoA. Butanoyl-CoA + Acetate <=> Butanoic acid + Acetyl-CoA (R01179, EC 2.8.3.8). Catalysed by acetate CoA-transferase: L9O85_02620.
  (R)-S-Lactoylglutathione <=> (R)-Lactate. (R)-S-Lactoylglutathione + H2O <=> Glutathione + (R)-Lactate (R01736, EC 3.1.2.6). Catalysed by hydroxyacylglutathione hydrolase: L9O85_00660, L9O85_05755.
  O-Acetyl-L-homoserine <=> L-Homoserine. Acetyl-CoA + L-Homoserine <=> CoA + O-Acetyl-L-homoserine (R01776, EC 2.3.1.31). Catalysed by homoserine O-succinyltransferase/O-acetyltransferase: metA.
  O-Acetyl-L-homoserine <=> L-Homocysteine. O-Acetyl-L-homoserine + Thiosulfate + Thioredoxin + H+ <=> L-Homocysteine + Sulfite + Thioredoxin disulfide + Acetate (R02026). Catalysed by O-acetylhomoserine (thiol)-lyase: L9O85_02585, L9O85_04765.
  Imidazole-4-acetaldehyde <=> Imidazole-4-acetate. Imidazole-4-acetaldehyde + NAD+ + H2O <=> Imidazole-4-acetate + NADH + H+ (R04065, EC 1.2.1.3). Catalysed by aldehyde dehydrogenase (NAD+): L9O85_06235.
  Nicotinamide-beta-riboside <=> Nicotinamide. Nicotinamide-beta-riboside + Orthophosphate <=> Nicotinamide + alpha-D-Ribose 1-phosphate (R02294, EC 2.4.2.1). Catalysed by purine-nucleoside phosphorylase: L9O85_13560.
  Nicotinamide-beta-riboside <=> Nicotinamide D-ribonucleotide. Nicotinamide D-ribonucleotide + H2O <=> Nicotinamide-beta-riboside + Orthophosphate (R02323, EC 3.1.3.5). Catalysed by 5'-nucleotidase / UDP-sugar diphosphatase: L9O85_00110.
  Nicotinamide D-ribonucleotide <=> NAD+. NAD+ + H2O <=> AMP + Nicotinamide D-ribonucleotide (R00103, EC 3.6.1.9). Catalysed by nucleoside triphosphate diphosphatase: mazG.
  Deoxycytidine <=> Deoxyuridine. Deoxycytidine + H2O <=> Deoxyuridine + Ammonia (R02485, EC 3.5.4.5). Catalysed by cytidine deaminase: cdd, L9O85_12220.
  Deoxyuridine <=> dUMP. dUMP + H2O <=> Deoxyuridine + Orthophosphate (R02102, EC 3.1.3.5, 3.1.3.89). Catalysed by 5'-deoxynucleotidase: yfbR; 5'-nucleotidase / UDP-sugar diphosphatase: L9O85_00110.
  Deoxyuridine <=> Uracil. Deoxyuridine + Orthophosphate <=> Uracil + 2-Deoxy-D-ribose 1-phosphate (R02484, EC 2.4.2.3, 2.4.2.1). Catalysed by uridine phosphorylase: L9O85_12215, udp; purine-nucleoside phosphorylase: L9O85_13560.
  (R)-S-Lactoylglutathione <=> Methylglyoxal. (R)-S-Lactoylglutathione <=> Glutathione + Methylglyoxal (R02530, EC 4.4.1.5). Catalysed by lactoylglutathione lyase: L9O85_02300, L9O85_11795.
  beta-D-Fructose 6-phosphate <=> alpha-D-Glucose 6-phosphate. alpha-D-Glucose 6-phosphate <=> beta-D-Fructose 6-phosphate (R02740, EC 5.3.1.9). Catalysed by glucose-6-phosphate isomerase: L9O85_14305.
  2-Deoxy-D-ribose 5-phosphate <=> D-Glyceraldehyde 3-phosphate. 2-Deoxy-D-ribose 5-phosphate <=> D-Glyceraldehyde 3-phosphate + Acetaldehyde (R01066, EC 4.1.2.4). Catalysed by deoxyribose-phosphate aldolase: deoC (L9O85_01915).
  2-Deoxy-D-ribose 5-phosphate <=> Deoxyribose. 2-Deoxy-D-ribose 5-phosphate + ADP <=> Deoxyribose + ATP (R02750, EC 2.7.1.15). Catalysed by ribokinase: L9O85_06080.
  3-Oxoacyl-[acyl-carrier protein] <=> (3R)-3-Hydroxyacyl-[acyl-carrier protein]. (3R)-3-Hydroxyacyl-[acyl-carrier protein] + NADP+ <=> 3-Oxoacyl-[acyl-carrier protein] + NADPH + H+ (R02767, EC 1.1.1.100). Catalysed by 3-oxoacyl-[acyl-carrier protein] reductase: fabG, L9O85_02345, L9O85_02485, L9O85_12255, L9O85_12260, L9O85_12265.
  (3R)-3-Hydroxyacyl-[acyl-carrier protein] <=> trans-2,3-Dehydroacyl-[acyl-carrier protein]. (3R)-3-Hydroxyacyl-[acyl-carrier protein] <=> trans-2,3-Dehydroacyl-[acyl-carrier protein] + H2O (R10208, EC 4.2.1.59). Catalysed by 3-hydroxyacyl-[acyl-carrier-protein] dehydratase: fabZ.
  UDP-N-acetylmuramoyl-L-alanine <=> UDP-N-acetylmuramoyl-L-alanyl-D-glutamate. ATP + UDP-N-acetylmuramoyl-L-alanine + D-Glutamate <=> ADP + Orthophosphate + UDP-N-acetylmuramoyl-L-alanyl-D-glutamate (R02783, EC 6.3.2.9). Catalysed by UDP-N-acetylmuramoylalanine--D-glutamate ligase: murD (L9O85_06425).
  UDP-N-acetylmuramoyl-L-alanyl-D-glutamate <=> UDP-N-acetylmuramoyl-L-alanyl-gamma-D-glutamyl-L-lysine. ATP + UDP-N-acetylmuramoyl-L-alanyl-D-glutamate + L-Lysine <=> ADP + Orthophosphate + UDP-N-acetylmuramoyl-L-alanyl-gamma-D-glutamyl-L-lysine (R02786, EC 6.3.2.7). Catalysed by UDP-N-acetylmuramoyl-L-alanyl-D-glutamate-L-lysine ligase: argB (L9O85_14680).
  UDP-N-acetylmuramoyl-L-alanyl-gamma-D-glutamyl-L-lysine <=> UDPMurNAc(oyl-L-Ala-D-gamma-Glu-L-Lys-D-Ala-D-Ala). ATP + UDP-N-acetylmuramoyl-L-alanyl-gamma-D-glutamyl-L-lysine + D-Alanyl-D-alanine <=> ADP + Orthophosphate + UDPMurNAc(oyl-L-Ala-D-gamma-Glu-L-Lys-D-Ala-D-Ala) (R04573, EC 6.3.2.10). Catalysed by UDP-N-acetylmuramoyl-tripeptide--D-alanyl-D-alanine ligase: L9O85_06515.
  UDPMurNAc(oyl-L-Ala-D-gamma-Glu-L-Lys-D-Ala-D-Ala) <=> MurAc(oyl-L-Ala-D-gamma-Glu-L-Lys-D-Ala-D-Ala)-diphospho-undecaprenol. UDPMurNAc(oyl-L-Ala-D-gamma-Glu-L-Lys-D-Ala-D-Ala) + di-trans,poly-cis-Undecaprenyl phosphate <=> UMP + MurAc(oyl-L-Ala-D-gamma-Glu-L-Lys-D-Ala-D-Ala)-diphospho-undecaprenol (R05629, EC 2.7.8.13). Catalysed by phospho-N-acetylmuramoyl-pentapeptide-transferase: mraY.
  MurAc(oyl-L-Ala-D-gamma-Glu-L-Lys-D-Ala-D-Ala)-diphospho-undecaprenol <=> Undecaprenyl-diphospho-N-acetylmuramoyl-(N-acetylglucosamine)-L-alanyl-gamma-D-glutamyl-L-lysyl-D-alanyl-D-alanine. MurAc(oyl-L-Ala-D-gamma-Glu-L-Lys-D-Ala-D-Ala)-diphospho-undecaprenol + UDP-N-acetyl-alpha-D-glucosamine <=> Undecaprenyl-diphospho-N-acetylmuramoyl-(N-acetylglucosamine)-L-alanyl-gamma-D-glutamyl-L-lysyl-D-alanyl-D-alanine + UDP (R05662, EC 2.4.1.227). Catalysed by UDP-N-acetylglucosamine--N-acetylmuramyl-(pentapeptide) pyrophosphoryl-undecaprenol N-acetylglucosamine transferase: L9O85_03470.
  XTP <=> Xanthosine 5'-phosphate. XTP + H2O <=> Xanthosine 5'-phosphate + Diphosphate (R02720, EC 3.6.1.66). Catalysed by XTP/dITP diphosphohydrolase: L9O85_10385.
  Pantetheine <=> Pantetheine 4'-phosphate. ATP + Pantetheine <=> ADP + Pantetheine 4'-phosphate (R02971, EC 2.7.1.33). Catalysed by type III pantothenate kinase: L9O85_03545, L9O85_05010.
  UDP-N-acetylmuramoyl-L-alanine <=> UDP-N-acetylmuramate. ATP + UDP-N-acetylmuramate + L-Alanine <=> ADP + Orthophosphate + UDP-N-acetylmuramoyl-L-alanine (R03193, EC 6.3.2.8). Catalysed by UDP-N-acetylmuramate--alanine ligase: murC (L9O85_04090).
  4-Trimethylammoniobutanal <=> 4-Trimethylammoniobutanoate. 4-Trimethylammoniobutanal + NAD+ + H2O <=> 4-Trimethylammoniobutanoate + NADH + H+ (R03283, EC 1.2.1.3). Catalysed by aldehyde dehydrogenase (NAD+): L9O85_06235.
  2',3'-Cyclic AMP <=> 3'-AMP. 2',3'-Cyclic AMP + H2O <=> 3'-AMP (R03537, EC 3.1.4.16). Catalysed by 2',3'-cyclic-nucleotide 2'-phosphodiesterase: L9O85_13615.
  2',3'-Cyclic UMP <=> 3'-UMP. 2',3'-Cyclic UMP + H2O <=> 3'-UMP (R03538, EC 3.1.4.16). Catalysed by 2',3'-cyclic-nucleotide 2'-phosphodiesterase: L9O85_13615.
  Carbamate <=> Carbamoyl phosphate. ATP + Carbamate <=> ADP + Carbamoyl phosphate (R01395, EC 6.3.5.5). Catalysed by carbamoyl-phosphate synthase large subunit: carB; carbamoyl-phosphate synthase small subunit: L9O85_08615.
  D-Allose 6-phosphate <=> D-Allulose 6-phosphate (R09030, EC 5.3.1.6). Catalysed by ribose 5-phosphate isomerase B: rpiB, L9O85_02025.
  Glutaminyl-tRNA <=> L-Glutamine. ATP + L-Glutamine + tRNA(Gln) <=> AMP + Diphosphate + Glutaminyl-tRNA (R03652, EC 6.1.1.18). Catalysed by glutaminyl-tRNA synthetase: L9O85_04065.
  Glutaminyl-tRNA <=> L-Glutamyl-tRNA(Gln). Glutaminyl-tRNA + L-Glutamate + Orthophosphate + ADP <=> L-Glutamyl-tRNA(Gln) + L-Glutamine + ATP + H2O (R03905, EC 6.3.5.7). Catalysed by aspartyl-tRNA(Asn)/glutamyl-tRNA(Gln) amidotransferase subunit A: gatA (L9O85_03425); aspartyl-tRNA(Asn)/glutamyl-tRNA(Gln) amidotransferase subunit B: gatB (L9O85_03430); aspartyl-tRNA(Asn)/glutamyl-tRNA(Gln) amidotransferase subunit C: gatC (L9O85_03420).
  2',3'-Cyclic CMP <=> 3'-CMP. 2',3'-Cyclic CMP + H2O <=> 3'-CMP (R03929, EC 3.1.4.16). Catalysed by 2',3'-cyclic-nucleotide 2'-phosphodiesterase: L9O85_13615.
  2-Hydroxyglutarate <=> 2-Hydroxyglutaryl-CoA. Acetyl-CoA + 2-Hydroxyglutarate <=> Acetate + 2-Hydroxyglutaryl-CoA (R04000, EC 2.8.3.12). Catalysed by glutaconate CoA-transferase, subunit A: L9O85_09840; glutaconate CoA-transferase, subunit B: L9O85_09835.
  2-Aminoethylphosphonate <=> Phosphonoacetaldehyde. 2-Aminoethylphosphonate + Pyruvate <=> Phosphonoacetaldehyde + L-Alanine (R04152, EC 2.6.1.37). Catalysed by 2-aminoethylphosphonate-pyruvate transaminase: L9O85_11240.
  2-Methylbut-2-enoyl-CoA <=> (S)-2-Methylbutanoyl-CoA. (S)-2-Methylbutanoyl-CoA + Acceptor <=> 2-Methylbut-2-enoyl-CoA + Reduced acceptor (R03172, EC 1.3.8.1). Catalysed by butyryl-CoA dehydrogenase: L9O85_04180.
  5-Hydroxyindoleacetaldehyde <=> 5-Hydroxyindoleacetate. 5-Hydroxyindoleacetaldehyde + NAD+ + H2O <=> 5-Hydroxyindoleacetate + H+ + NADH (R04903, EC 1.2.1.3). Catalysed by aldehyde dehydrogenase (NAD+): L9O85_06235.
  L-Selenocystathionine <=> Selenohomocysteine. L-Selenocystathionine + H2O <=> Selenohomocysteine + Ammonia + Pyruvate (R04941, EC 4.4.1.13). Catalysed by cysteine-S-conjugate beta-lyase: L9O85_10430.
  Selenohomocysteine <=> L-Selenomethionine. Selenohomocysteine + 5-Methyltetrahydropteroyltri-L-glutamate <=> L-Selenomethionine + Tetrahydropteroyltri-L-glutamate (R09365, EC 2.1.1.13). Catalysed by 5-methyltetrahydrofolate--homocysteine methyltransferase: L9O85_12835.
  L-Selenomethionine <=> Selenomethionyl-tRNA(Met). ATP + L-Selenomethionine + tRNA(Met) <=> AMP + Diphosphate + Selenomethionyl-tRNA(Met) (R04773, EC 6.1.1.10). Catalysed by methionyl-tRNA synthetase: metG (L9O85_01300).
  2',3'-Cyclic GMP <=> Guanosine 3'-phosphate. 2',3'-Cyclic GMP + H2O <=> Guanosine 3'-phosphate (R05135, EC 3.1.4.16). Catalysed by 2',3'-cyclic-nucleotide 2'-phosphodiesterase: L9O85_13615.
  trans-3-Chloroacrylic acid <=> trans-3-Chloroallyl aldehyde. trans-3-Chloroallyl aldehyde + H2O <=> trans-3-Chloroacrylic acid + 2 H+ (R05237, EC 1.2.1.3). Catalysed by aldehyde dehydrogenase (NAD+): L9O85_06235.
  trans-3-Chloroallyl aldehyde <=> trans-3-Chloro-2-propene-1-ol. trans-3-Chloro-2-propene-1-ol + NAD+ <=> trans-3-Chloroallyl aldehyde + NADH + H+ (R05233, EC 1.1.1.1). Catalysed by acetaldehyde dehydrogenase / alcohol dehydrogenase: adhE.
  cis-3-Chloroacrylic acid <=> cis-3-Chloroallyl aldehyde. cis-3-Chloroallyl aldehyde + H2O <=> cis-3-Chloroacrylic acid + 2 H+ (R05238, EC 1.2.1.3). Catalysed by aldehyde dehydrogenase (NAD+): L9O85_06235.
  cis-3-Chloroallyl aldehyde <=> cis-3-Chloro-2-propene-1-ol. cis-3-Chloro-2-propene-1-ol + NAD+ <=> cis-3-Chloroallyl aldehyde + NADH + H+ (R05234, EC 1.1.1.1). Catalysed by acetaldehyde dehydrogenase / alcohol dehydrogenase: adhE.
  Chloroacetic acid <=> Chloroacetaldehyde. Chloroacetaldehyde + NAD+ + H2O <=> Chloroacetic acid + NADH + H+ (R05286, EC 1.2.1.3). Catalysed by aldehyde dehydrogenase (NAD+): L9O85_06235.
  Chloroacetic acid <=> Glycolate. Chloroacetic acid + H2O <=> Glycolate + Hydrochloric acid (R05287, EC 3.8.1.2, 3.8.1.3). Catalysed by 2-haloacid dehalogenase: L9O85_13035; haloacetate dehalogenase: L9O85_14830.
  Cobalt-precorrin 3 <=> Cobalt-precorrin 4. Cobalt-precorrin 3 + S-Adenosyl-L-methionine <=> Cobalt-precorrin 4 + S-Adenosyl-L-homocysteine (R05809, EC 2.1.1.131). Catalysed by precorrin-3B C17-methyltransferase / cobalt-factor III methyltransferase: cobJ.
  L-Allothreonine <=> Glycine. L-Allothreonine <=> Glycine + Acetaldehyde (R06171, EC 4.1.2.48). Catalysed by threonine aldolase: L9O85_12405.
  Propan-2-ol <=> Acetone. Propan-2-ol + NAD+ <=> Acetone + NADH + H+ (R10703, EC 1.1.1.-). Catalysed by alcohol dehydrogenase: L9O85_07810.
  (S)-2-Aminobutanoate <=> 2-Oxobutanoate. (S)-2-Aminobutanoate + 2-Oxoglutarate <=> 2-Oxobutanoate + L-Glutamate (R10991, EC 2.6.1.42). Catalysed by branched-chain amino acid aminotransferase: L9O85_12480.
  Acyl-[acyl-carrier protein] <=> Acyl phosphate. Acyl-[acyl-carrier protein] + Orthophosphate <=> Acyl phosphate + Acyl-carrier protein (R12240, EC 2.3.1.274). Catalysed by phosphate acyltransferase: plsX (L9O85_09925).
  Acyl-[acyl-carrier protein] + Malonyl-[acyl-carrier protein] <=> 3-Oxoacyl-[acyl-carrier protein] + CO2 + Acyl-carrier protein (R02768, EC 2.3.1.179). Catalysed by 3-oxoacyl-[acyl-carrier-protein] synthase II: fabF.

## Other genes on the map
  L9O85_12735: hypothetical protein [K02107]
  L9O85_12700: V-type ATP synthase subunit A [K02117; EC 7.1.2.2, 7.2.2.1]
  L9O85_12695: V-type ATP synthase subunit B [K02118]
  L9O85_12715: V-type ATPase subunit [K02119]
  L9O85_12690: V-type ATP synthase subunit D [K02120]
  L9O85_12720: V-type ATP synthase subunit E [K02121]
  L9O85_12710: V-type ATP synthase subunit F [K02122]
  L9O85_12730: V-type ATP synthase subunit I [K02123]
  L9O85_12725: V-type ATP synthase subunit K [K02124]
  L9O85_06070: RbsD/FucU family protein [K02431; EC 5.1.3.29]
  nagB (L9O85_06315): glucosamine-6-phosphate deaminase [K02564; EC 3.5.99.6]
  L9O85_00960: penicillin-binding protein [K05364]
  L9O85_12805: transglycosylase domain-containing protein [K05366; EC 2.4.99.28, 3.4.16.4]
  L9O85_13710: penicillin-binding protein [K05515; EC 3.4.16.4]
  L9O85_01680: D-alanyl-D-alanine carboxypeptidase [K07258; EC 3.4.16.4]
  L9O85_02555: D-alanyl-D-alanine carboxypeptidase [K07258; EC 3.4.16.4]
  L9O85_07555: D-alanyl-D-alanine carboxypeptidase [K07258; EC 3.4.16.4]
  L9O85_14405: M15 family metallopeptidase [K07260; EC 3.4.17.14]
  L9O85_03450: PASTA domain-containing protein [K08384]
  L9O85_05965: D-alanyl-D-alanine carboxypeptidase family protein [K18866; EC 3.4.13.22, 3.4.17.14]
  L9O85_11885: C45 family peptidase [K19200]

## Modules complete in this genome
  Lysine biosynthesis, DAP aminotransferase pathway, aspartate => lysine (M00527)
  Valine/isoleucine biosynthesis, pyruvate => valine / 2-oxobutanoate => isoleucine (M00019)
  Serine biosynthesis, glycerate-3P => serine (M00020)
  Cysteine biosynthesis, serine => cysteine (M00021)
  Tryptophan biosynthesis, chorismate => tryptophan (M00023)
  Histidine biosynthesis, PRPP => histidine (M00026)
  Ornithine biosynthesis, glutamate => ornithine (M00028)
  C1-unit interconversion, prokaryotes (M00140)
  Glycolysis, core module involving three-carbon compounds (M00002)
  PRPP biosynthesis, ribose-5P => PRPP (M00005)
  Glycolysis (Embden-Meyerhof pathway), glucose => pyruvate (M00001)
  Proline biosynthesis, glutamate => proline (M00015)
  Threonine biosynthesis, aspartate => homoserine => threonine (M00018)
  Coenzyme A biosynthesis, pantothenate => CoA (M00120)
  Cobalamin biosynthesis, cobyrinate a,c-diamide => cobalamin (M00122)
  Isoleucine biosynthesis, threonine => 2-oxobutanoate => isoleucine (M00570)
  V/A-type ATPase, prokaryotes (M00159)
  Phosphate acetyltransferase-acetate kinase pathway, acetyl-CoA => acetate (M00579)
  Leucine biosynthesis, 2-oxoisovalerate => 2-oxoisocaproate (M00432)
  Fatty acid biosynthesis, initiation (M00082)
  Fatty acid biosynthesis, elongation (M00083)
  Pyruvate oxidation, pyruvate => acetyl-CoA (M00307)
  Arginine biosynthesis, ornithine => arginine (M00844)
  Glycogen biosynthesis, glucose-1P => glycogen/starch (M00854)
  UDP-GlcNAc biosynthesis, prokaryotes, Fru-6P => UDP-GlcNAc (M00909)
  Thiamine salvage pathway, HMP/HET => TMP (M00899)
  UDP-MurNAc biosynthesis, Fru-6P => UDP-MurNAc (M00995)
  UDP-Galf biosynthesis, UDP-Glc => UDP-Galf (M01004)

## Related pathways
  Glycolysis / Gluconeogenesis; Citrate cycle (TCA cycle); Pentose phosphate pathway; Pentose and glucuronate interconversions; Fructose and mannose metabolism; Galactose metabolism; Ascorbate and aldarate metabolism; Fatty acid biosynthesis; Fatty acid degradation; Secondary bile acid biosynthesis; Ubiquinone and other terpenoid-quinone biosynthesis; Oxidative phosphorylation; Arginine biosynthesis; Purine metabolism; Pyrimidine metabolism; Alanine, aspartate and glutamate metabolism; Glycine, serine and threonine metabolism; Monobactam biosynthesis; Cysteine and methionine metabolism; Valine, leucine and isoleucine degradation; Valine, leucine and isoleucine biosynthesis; Lysine biosynthesis; Lysine degradation; Penicillin and cephalosporin biosynthesis; Arginine and proline metabolism; Carbapenem biosynthesis; Histidine metabolism; Tyrosine metabolism; Phenylalanine metabolism; Chlorocyclohexane and chlorobenzene degradation; Benzoate degradation; Tryptophan metabolism; Phenylalanine, tyrosine and tryptophan biosynthesis; Novobiocin biosynthesis; beta-Alanine metabolism; Taurine and hypotaurine metabolism; Selenocompound metabolism; Cyanoamino acid metabolism; D-Amino acid metabolism; Glutathione metabolism; Starch and sucrose metabolism; Amino sugar and nucleotide sugar metabolism; Streptomycin biosynthesis; O-Antigen nucleotide sugar biosynthesis; O-Antigen repeat unit biosynthesis; Exopolysaccharide biosynthesis; Peptidoglycan biosynthesis; Teichoic acid biosynthesis; Glycerolipid metabolism; Inositol phosphate metabolism; Glycerophospholipid metabolism; Pyruvate metabolism; Chloroalkane and chloroalkene degradation; Naphthalene degradation; Aminobenzoate degradation; Glyoxylate and dicarboxylate metabolism; Propanoate metabolism; Styrene degradation; Butanoate metabolism; C5-Branched dibasic acid metabolism; One carbon pool by folate; Methane metabolism; Carbon fixation by Calvin cycle; Other carbon fixation pathways; Thiamine metabolism; Riboflavin metabolism; Vitamin B6 metabolism; Nicotinate and nicotinamide metabolism; Pantothenate and CoA biosynthesis; Biotin metabolism; Folate biosynthesis; Porphyrin metabolism; Terpenoid backbone biosynthesis; Limonene degradation; Nitrogen metabolism; Sulfur metabolism
